One subsystem of Lactobacillus saerimneri DSM 16049 (Tjmoutinho/Lactobacillus), a genome-scale metabolic model of Ligilactobacillus saerimneri DSM 16049: 39 reactions and 28 genes.
The model file names no subsystems; reactions are grouped by the subsystem or pathway that their identifiers have in BiGG, VMH, KEGG or MetaCyc, so a group may be only a fragment of its pathway.

reaction | equation | compartment | EC | gene rule | PMID
ATP phosphohydrolase (protein-secreting) | H2O + ATP → ADP + Phosphate + H+ | cytosol | 3.6.1.15, 3.6.1.3, 3.6.1.5 | 1122153_._4_._peg_._1340 or 1122153_._4_._peg_._529 | -
guanosine-3',5'-bis(diphosphate) 3'-diphosphohydrolase | H2O + Guanosine 3',5'-bis(diphosphate) → PPi + GDP | cytosol | 3.1.7.2 | 1122153_._4_._peg_._1522 | -
ATP:AMP phosphotransferase | ATP + AMP + H+ ⇌ 2 ADP | cytosol | 2.7.4.3 | 1122153_._4_._peg_._834 | -
2'-Deoxyguanosine 5'-triphosphate:oxydized-thioredoxin 2'-oxidoreductase | GTP + trdrd → H2O + dGTP + trdox | cytosol | 1.17.4.2 | 1122153_._4_._peg_._1239 | -
ATP:dGDP phosphotransferase | ATP + dGDP ⇌ ADP + dGTP | cytosol | 2.7.4.6 | 1122153_._4_._peg_._1063 | -
ATP:deoxyguanosine 5'-phosphotransferase | ATP + Deoxyguanosine ⇌ ADP + H+ + dGMP | cytosol | 2.7.1.113 | ((1122153_._4_._peg_._177 or 1122153_._4_._peg_._427) and (1122153_._4_._peg_._177 or 1122153_._4_._peg_._427)) or (1122153_._4_._peg_._177 or 1122153_._4_._peg_._427) | -
ATP:(d)GMP phosphotransferase | ATP + H+ + dGMP ⇌ ADP + dGDP | cytosol | 2.7.4.12, 2.7.4.8 | 1122153_._4_._peg_._94 or 1122153_._4_._peg_._94 | -
Adenosine ribohydrolase | H2O + Adenosine ⇌ D-Ribose + Adenine | cytosol | 3.2.2.1, 3.2.2.7, 3.2.2.8 | 1122153_._4_._peg_._1526 | -
Xanthosine ribohydrolase | H2O + Xanthosine ⇌ D-Ribose + XAN | cytosol | 3.2.2.1, 3.2.2.8 | 1122153_._4_._peg_._1526 | -
Inosine ribohydrolase | H2O + Inosine ⇌ D-Ribose + HYXN | cytosol | 3.2.2.1, 3.2.2.2, 3.2.2.8 | 1122153_._4_._peg_._1526 | -
Guanosine ribohydrolase | H2O + Guanosine ⇌ D-Ribose + Guanine | cytosol | 3.2.2.1, 3.2.2.8 | 1122153_._4_._peg_._1526 | -
GMP:diphosphate 5-phospho-alpha-D-ribosyltransferase | PRPP + Guanine → PPi + H+ + GMP | cytosol | 2.4.2.22, 2.4.2.7, 2.4.2.8 | 1122153_._4_._peg_._647 | -
ATP:GMP phosphotransferase | ATP + H+ + GMP ⇌ ADP + GDP | cytosol | 2.7.4.8 | 1122153_._4_._peg_._94 or 1122153_._4_._peg_._94 | -
Guanine aminohydrolase | H2O + H+ + Guanine → NH3 + XAN | cytosol | 3.5.4.3 | 1122153_._4_._peg_._293 | -
XMP:pyrophosphate phosphoribosyltransferase | PRPP + XAN → PPi + H+ + XMP | cytosol | 2.4.2.22, 2.4.2.8 | 1122153_._4_._peg_._647 or 1122153_._4_._peg_._856 | -
IMP:NAD+ oxidoreductase | H2O + NAD + IMP ⇌ NADH + H+ + XMP | cytosol | 1.1.1.205 | 1122153_._4_._peg_._1593 | -
IMP:diphosphate phospho-D-ribosyltransferase | PRPP + HYXN → PPi + H+ + IMP | cytosol | 2.4.2.8 | 1122153_._4_._peg_._647 | -
IMP:L-aspartate ligase (GDP-forming) | GTP + L-Aspartate + IMP → Phosphate + GDP + 2 H+ + Adenylosuccinate | cytosol | 6.3.4.4 | 1122153_._4_._peg_._184 | -
N6-(1,2-dicarboxyethyl)AMP AMP-lyase (fumarate-forming) | Adenylosuccinate ⇌ AMP + Fumarate | cytosol | 4.3.2.2 | 1122153_._4_._peg_._176 or 1122153_._4_._peg_._176 | -
1-(5'-Phosphoribosyl)-5-amino-4-(N-succinocarboxamide)-imidazole AMP-lyase | SAICAR ⇌ H+ + Fumarate + AICAR | cytosol | 4.3.2.2 | 1122153_._4_._peg_._176 or 1122153_._4_._peg_._176 | -
Adenine aminohydrolase | H2O + H+ + Adenine → NH3 + HYXN | cytosol | 3.5.4.2 | 1122153_._4_._peg_._1085 | -
AMP:diphosphate phospho-D-ribosyltransferase | PRPP + Adenine → PPi + AMP + H+ | cytosol | 2.4.2.7, 2.4.2.8 | 1122153_._4_._peg_._113 | -
ATP:GDP phosphotransferase | ATP + GDP ⇌ ADP + GTP | cytosol | 2.7.4.6 | 1122153_._4_._peg_._1063 | -
ATP:IDP phosphotransferase | ATP + IDP ⇌ ADP + ITP | cytosol | 2.7.4.6 | 1122153_._4_._peg_._1063 | -
ADPribose ribophosphohydrolase | H2O + ADPribose → AMP + 2 H+ + ribose-5-phosphate | cytosol | 3.6.1.-, 3.6.1.13, 3.6.1.21 | 1122153_._4_._peg_._390 or 1122153_._4_._peg_._470 | -
ATP:deoxyadenosine 5'-phosphotransferase | ATP + Deoxyadenosine ⇌ ADP + H+ + dAMP | cytosol | 2.7.1.76 | (1122153_._4_._peg_._177 or 1122153_._4_._peg_._427) and (1122153_._4_._peg_._177 or 1122153_._4_._peg_._427) | -
ATP:dAMP phosphotransferase | ATP + H+ + dAMP ⇌ ADP + dADP | cytosol | 2.7.4.11, 2.7.4.3 | 1122153_._4_._peg_._834 | -
ATP:dADP phosphotransferase | ATP + dADP ⇌ ADP + dATP | cytosol | 2.7.4.6 | 1122153_._4_._peg_._1063 | -
2'-Deoxyadenosine 5'-diphosphate:oxidized-thioredoxin 2'-oxidoreductase | ADP + trdrd → H2O + dADP + trdox | cytosol | 1.17.4.1 | 1122153_._4_._peg_._1422 and 1122153_._4_._peg_._1423 and 1122153_._4_._peg_._1424 | -
ATP:GTP 3'-diphosphotransferase | ATP + GTP ⇌ AMP + 2 H+ + Guanosine 5'-triphosphate,3'-diphosphate | cytosol | 2.7.6.5 | 1122153_._4_._peg_._1522 or (1122153_._4_._peg_._1088 or 1122153_._4_._peg_._1631) | -
2',3'-Cyclic AMP 3'-nucleotidohydrolase | H2O + 2',3'-Cyclic AMP → H+ + 3'-AMP | cytosol | 3.1.4.16 | 1122153_._4_._peg_._1400 | -
2',3'-Cyclic GMP 3'-nucleotidohydrolase | H2O + 2',3'-Cyclic GMP → H+ + Gp | cytosol | 3.1.4.16 | 1122153_._4_._peg_._1400 | -
ATP:adenosine 5'-phosphotransferase | ATP + Adenosine ⇌ ADP + AMP + H+ | cytosol | 2.7.1.20, 2.7.1.74 | 1122153_._4_._peg_._144 | -
2'-Deoxyguanosine 5'-diphosphate:oxidized-thioredoxin 2'-oxidoreductase | GDP + trdrd → H2O + dGDP + trdox | cytosol | 1.17.4.1 | 1122153_._4_._peg_._1422 and 1122153_._4_._peg_._1423 and 1122153_._4_._peg_._1424 | -
5-Hydroxyisourate amidohydrolase | H2O + 5-Hydroxyisourate → H+ + 5-Hydroxy-2-oxo-4-ureido-2,5-dihydro-1H-imidazole-5-carboxylate | cytosol | 3.5.2.17 | 1122153_._4_._peg_._883 | -
rxn04457 | 5-Hydroxy-2-oxo-4-ureido-2,5-dihydro-1H-imidazole-5-carboxylate → CO2 + (R)-Allantoin | cytosol | - | - | -
Deoxyadenosine aminohydrolase | H2O + H+ + Deoxyadenosine → NH3 + Deoxyinosine | cytosol | 3.5.4.4 | 1122153_._4_._peg_._293 | -
Adenosine aminohydrolase | H2O + H+ + Adenosine → NH3 + Inosine | cytosol | 3.5.4.4 | 1122153_._4_._peg_._293 | -
2'-Deoxyadenosine 5'-triphosphate:oxydized-thioredoxin 2'-oxidoreductase | ATP + trdrd → H2O + dATP + trdox | cytosol | 1.17.4.2 | 1122153_._4_._peg_._1239 | -

Subsystem: Purine metabolism